platelet (rlecover007/CHEME7700_FinalProject): Transport, Peroxisomal
Organism: Homo sapiens
34 reactions.

1. acetoacetate intracellular transport unknown mechanism
   Acetoacetate [cytoplasm] ⇌ Acetoacetate [peroxisome]

2. ADP transporter, peroxisomal
   ADP [cytoplasm] ⇌ ADP [peroxisome]

3. fatty acid intracellular transport
   adrenyl coenzyme A [cytoplasm] ⇌ adrenyl coenzyme A [peroxisome]

4. AMP transporter, peroxisome
   AMP [cytoplasm] ⇌ AMP [peroxisome]

5. fatty acid intracellular transport
   C20:4-CoA [cytoplasm] ⇌ C20:4-CoA [peroxisome]

6. ATP transporter, peroxisomal
   ATP [cytoplasm] ⇌ ATP [peroxisome]

7. fatty acid intracellular transport
   cervonyl coenzyme A [cytoplasm] ⇌ cervonyl coenzyme A [peroxisome]

8. CO2 peroxisomal transport
   CO2 [cytoplasm] ⇌ CO2 [peroxisome]

9. coenzyme A transport, peroxisomal
   CoA [cytoplasm] ⇌ CoA [peroxisome]

10. carnitine-propcarnitine carrier, peroxisomal
   L-Carnitine [cytoplasm] + propionyl-carnitine [peroxisome] → propionyl-carnitine [cytoplasm] + L-Carnitine [peroxisome]

11. carnitine-acetylcarnitine carrier, peroxisomal
   L-Carnitine [cytoplasm] + O-Acetylcarnitine [peroxisome] → O-Acetylcarnitine [cytoplasm] + L-Carnitine [peroxisome]

12. fatty acid intracellular transport
   docosa-4,7,10,13,16-pentaenoyl coenzyme A [cytoplasm] ⇌ docosa-4,7,10,13,16-pentaenoyl coenzyme A [peroxisome]

13. lipid, flip-flop intracellular transport
   3alpha,7alpha-Dihydroxy-5beta-cholestanate [mitochondrion] ⇌ 3alpha,7alpha-Dihydroxy-5beta-cholestanate [peroxisome]

14. lipid, flip-flop intracellular transport
   Farnesyl diphosphate [peroxisome] ⇌ Farnesyl diphosphate [endoplasmic_reticulum]

15. glyoxylate transport, peroxisomal
   Glyoxylate [cytoplasm] ⇌ Glyoxylate [peroxisome]

16. glycolate transport into peroxisome
   Glycolate [cytoplasm] → Glycolate [peroxisome]

17. glycine passive transport to peroxisome
   Glycine [cytoplasm] ⇌ Glycine [peroxisome]

18. H2O transport, peroxisomal
   H2O [cytoplasm] ⇌ H2O [peroxisome]

19. hdd2coa intracellular transport
   trans-Hexadec-2-enoyl-CoA [cytoplasm] ⇌ trans-Hexadec-2-enoyl-CoA [peroxisome]

20. Hydroxymethylglutaryl-CoA reversible peroxisomal transport
   Hydroxymethylglutaryl-CoA [cytoplasm] ⇌ Hydroxymethylglutaryl-CoA [peroxisome]

21. hydroxypyruate transport, peroxisomal
   Hydroxypyruvate [cytoplasm] ⇌ Hydroxypyruvate [peroxisome]

22. H transporter, peroxisome
   H+ [cytoplasm] ⇌ H+ [peroxisome]

23. NADPH transporter, peroxisome
   NADPH [cytoplasm] → NADPH [peroxisome]

24. NADP transporter, peroxisome
   NADP+ [peroxisome] → NADP+ [cytoplasm]

25. sodium transport via diffusion (perioxisome)
   Sodium [cytoplasm] ⇌ Sodium [peroxisome]

26. superoxide anion transport via diffusion (peroxisome)
   Superoxide anion [cytoplasm] ⇌ Superoxide anion [peroxisome]

27. fatty acid intracellular transport
   Octanoyl-CoA (n-C8:0CoA) [cytoplasm] ⇌ Octanoyl-CoA (n-C8:0CoA) [peroxisome]

28. Phosphate transporter, peroxisome
   Phosphate [cytoplasm] ⇌ Phosphate [peroxisome]

29. Diphosphate transporter, peroxisome
   Diphosphate [cytoplasm] ⇌ Diphosphate [peroxisome]

30. L-serine transport, peroxisomal
   L-Serine [cytoplasm] ⇌ L-Serine [peroxisome]

31. fatty acid intracellular transport
   Stearoyl-CoA (n-C18:0CoA) [cytoplasm] ⇌ Stearoyl-CoA (n-C18:0CoA) [peroxisome]

32. bile acid intracellular transport
   taurochenodeoxycholate [peroxisome] ⇌ taurochenodeoxycholate [cytoplasm]

33. urate export from peroxisome
   Urate [peroxisome] → Urate [cytoplasm]

34. xanthine diffusion in peroxisome
   Xanthine [cytoplasm] → Xanthine [peroxisome]